Path2Models BMID000000141777: Fatty acid degradation
Organism: Rhizobium sp. (strain NGR234)
35 reactions and 84 genes.
The model assigns no subsystems; reactions are grouped by the KEGG pathway of their KEGG reaction, so a group may be only a fragment of its pathway. Arrows are two-way because the pipeline did not curate directions.

reaction | equation | compartment | EC | gene rule | PMID
(S)-3-Hydroxybutanoyl-CoA hydro-lyase | H2O + crotonoyl-CoA(4-) <-> (S)-3-hydroxybutanoyl-CoA(4-) | intracellular | 4.2.1.-, 4.2.1.116, 4.2.1.17, 4.2.1.55 | NGR_b20860 or NGR_c01670 or NGR_c37150 or MetaCyc_GBYN_4859_MONOMER or MetaCyc_GBYN_490_MONOMER or MetaCyc_GBYN_1023_MONOMER or MetaCyc_GBYN_2601_MONOMER or MetaCyc_GBYN_2602_MONOMER or MetaCyc_GBYN_2606_MONOMER or MetaCyc_GBYN_3287_MONOMER or MetaCyc_GBYN_3699_MONOMER | -
(S)-3-Hydroxybutanoyl-CoA:NAD+ oxidoreductase | H(+) + NADH(2-) + acetoacetyl-CoA(4-) <-> (S)-3-hydroxybutanoyl-CoA(4-) + NAD(+) | intracellular | 1.1.1.157, 1.1.1.211, 1.1.1.35 | NGR_c01670 or NGR_c26080 or NGR_c26920 | -
(S)-3-Hydroxybutanoyl-CoA 3-epimerase | (R)-3-hydroxybutanoyl-CoA(4-) <-> (S)-3-hydroxybutanoyl-CoA(4-) | intracellular | 5.1.2.3 | NGR_c01670 | -
(S)-hydroxyhexanoyl-CoA:NAD+ oxidoreductase | H(+) + NADH(2-) + 3-oxohexanoyl-CoA <-> (S)-3-hydroxyhexanoyl-CoA + NAD(+) | intracellular | 1.1.1.211, 1.1.1.35 | NGR_c01670 or NGR_c26080 | -
(S)-Hydroxyhexanoyl-CoA hydro-lyase | H2O + trans-hex-2-enoyl-CoA <-> (S)-3-hydroxyhexanoyl-CoA | intracellular | 4.2.1.-, 4.2.1.17, 4.2.1.74 | NGR_b20860 or NGR_c01670 or NGR_c37150 | -
(S)-hydroxyoctanoyl-CoA:NAD+ oxidoreductase | H(+) + NADH(2-) + 3-oxooctanoyl-CoA <-> (S)-3-hydroxyoctanoyl-CoA + NAD(+) | intracellular | 1.1.1.211, 1.1.1.35 | NGR_c01670 or NGR_c26080 | -
(S)-Hydroxyoctanoyl-CoA hydro-lyase | H2O + trans-oct-2-enoyl-CoA <-> (S)-3-hydroxyoctanoyl-CoA | intracellular | 4.2.1.17, 4.2.1.74 | NGR_b20860 or NGR_c01670 or NGR_c37150 | -
(S)-hydroxydecanoyl-CoA:NAD+ oxidoreductase | H(+) + NADH(2-) + 3-oxodecanoyl-CoA <-> (S)-3-hydroxydecanoyl-CoA + NAD(+) | intracellular | 1.1.1.211, 1.1.1.35 | NGR_c01670 or NGR_c26080 | -
(S)-Hydroxydecanoyl-CoA hydro-lyase | H2O + trans-dec-2-enoyl-CoA <-> (S)-3-hydroxydecanoyl-CoA | intracellular | 4.2.1.17, 4.2.1.74 | NGR_b20860 or NGR_c01670 or NGR_c37150 or MetaCyc_GBYN_4859_MONOMER or MetaCyc_GBYN_490_MONOMER or MetaCyc_GBYN_1023_MONOMER or MetaCyc_GBYN_2601_MONOMER or MetaCyc_GBYN_2602_MONOMER or MetaCyc_GBYN_2606_MONOMER or MetaCyc_GBYN_3287_MONOMER or MetaCyc_GBYN_3699_MONOMER | -
(S)-3-hydroxydodecanoyl-CoA:NAD+ oxidoreductase | H(+) + NADH(2-) + 3-oxolauroyl-CoA <-> (S)-3-hydroxylauroyl-CoA + NAD(+) | intracellular | 1.1.1.211, 1.1.1.35 | NGR_c01670 or NGR_c26080 | -
(S)-3-Hydroxydodecanoyl-CoA hydro-lyase | H2O + trans-dodec-2-enoyl-CoA(4-) <-> (S)-3-hydroxylauroyl-CoA | intracellular | 4.2.1.17, 4.2.1.74 | NGR_b20860 or NGR_c01670 or NGR_c37150 | -
primary_alcohol:NAD+ oxidoreductase | H(+) + NADH(2-) + aldehyde <-> NAD(+) + a primary alcohol | intracellular | 1.1.1.1, 1.1.1.71 | NGR_b11340 or NGR_b14640 or NGR_b16300 or NGR_b16470 or NGR_b23560 or NGR_c03790 or NGR_c07250 or NGR_c12280 or NGR_c18040 or NGR_c20470 or NGR_c25690 or NGR_c26770 or MetaCyc_GBYN_4021_MONOMER or MetaCyc_GBYN_4828_MONOMER or MetaCyc_GBYN_5173_MONOMER or MetaCyc_GBYN_5323_MONOMER or MetaCyc_GBYN_6029_MONOMER or MetaCyc_GBYN_2047_MONOMER or MetaCyc_GBYN_3043_MONOMER or MetaCyc_GBYN_724_MONOMER or MetaCyc_GBYN_1226_MONOMER or MetaCyc_GBYN_1800_MONOMER or MetaCyc_GBYN_2042_MONOMER or MetaCyc_GBYN_2471_MONOMER or MetaCyc_GBYN_2562_MONOMER or MetaCyc_GBYN_5157_MONOMER or MetaCyc_GBYN_5340_MONOMER or MetaCyc_GBYN_5410_MONOMER or MetaCyc_GBYN_6046_MONOMER | -
(S)-3-Hydroxytetradecanoyl-CoA:NAD+ oxidoreductase | H(+) + NADH(2-) + 3-oxotetradecanoyl-CoA <-> (S)-3-hydroxytetradecanoyl-CoA + NAD(+) | intracellular | 1.1.1.211, 1.1.1.35 | NGR_c01670 or NGR_c26080 | -
(S)-3-Hydroxytetradecanoyl-CoA hydro-lyase | H2O + trans-tetradec-2-enoyl-CoA <-> (S)-3-hydroxytetradecanoyl-CoA | intracellular | 4.2.1.17, 4.2.1.74 | NGR_b20860 or NGR_c01670 or NGR_c37150 | -
Aldehyde:NAD+ oxidoreductase | H2O + aldehyde + NAD(+) <-> 2 H(+) + NADH(2-) + fatty acid anion | intracellular | 1.2.1.3, 1.2.1.5 | NGR_b06360 or NGR_b06430 or NGR_b06980 or NGR_b12880 or NGR_b17020 or NGR_c23150 or NGR_c24110 or NGR_c25410 or NGR_c32950 or MetaCyc_GBYN_6188_MONOMER or MetaCyc_GBYN_4330_MONOMER or MetaCyc_GBYN_4392_MONOMER or MetaCyc_GBYN_4981_MONOMER or MetaCyc_GBYN_5125_MONOMER or MetaCyc_GBYN_6027_MONOMER or MetaCyc_GBYN_612_MONOMER or MetaCyc_GBYN_2139_MONOMER or MetaCyc_GBYN_2534_MONOMER or MetaCyc_GBYN_2606_MONOMER or MetaCyc_GBYN_3279_MONOMER or MetaCyc_GBYN_3288_MONOMER or MetaCyc_GBYN_2308_MONOMER or MetaCyc_GBYN_2404_MONOMER or MetaCyc_GBYN_5395_MONOMER or MetaCyc_GBYN_5692_MONOMER | -
(S)-3-Hydroxyhexadecanoyl-CoA:NAD+ oxidoreductase | H(+) + NADH(2-) + 3-oxopalmitoyl-CoA(4-) <-> NAD(+) + (S)-3-hydroxypalmitoyl-CoA | intracellular | 1.1.1.211, 1.1.1.35 | NGR_c01670 or NGR_c26080 | -
(S)-3-Hydroxyhexadecanoyl-CoA hydro-lyase | H2O + (E)-hexadec-2-enoyl-CoA <-> (S)-3-hydroxypalmitoyl-CoA | intracellular | 4.2.1.17, 4.2.1.74 | NGR_b20860 or NGR_c01670 or NGR_c37150 | -
rubredoxin:NAD+ oxidoreductase | H(+) + 2 a reduced rubredoxin + NAD(+) <-> NADH(2-) + 2 an oxidized rubredoxin | intracellular | 1.18.1.1, 1.18.1.3, 1.18.1.4 | NGR_b07640 or NGR_b16350 or NGR_b17090 or NGR_b23540 or NGR_c04050 | -
Butanoyl-CoA:oxygen 2-oxidoreductase | H(+) + crotonoyl-CoA(4-) + FADH2 <-> H(+) + butanoyl-CoA + FAD | intracellular | 1.3.3.6, 1.3.8.1, 1.3.8.7, 1.3.99.-, 1.3.99.2, 1.3.99.3 | NGR_c21590 | -
butanoyl-CoA:acetyl-CoA C-butanoyltransferase | CoA + 3-oxohexanoyl-CoA <-> acetyl-CoA(4-) + butanoyl-CoA | intracellular | 2.3.1.155, 2.3.1.16, 2.3.1.9 | NGR_c01680 or NGR_c05020 or NGR_c29930 or NGR_c32720 or NGR_b21430 | -
Hexanoyl-CoA:acetyl-CoA C-acyltransferase | CoA + 3-oxooctanoyl-CoA <-> acetyl-CoA(4-) + hexanoyl-CoA | intracellular | 2.3.1.155, 2.3.1.16, 2.3.1.9 | NGR_b21430 | -
Octanoyl-CoA:acetyl-CoA C-acyltransferase | CoA + 3-oxodecanoyl-CoA <-> acetyl-CoA(4-) + octanoyl-CoA(4-) | intracellular | 2.3.1.155, 2.3.1.16, 2.3.1.9 | NGR_b21430 | -
Decanoyl-CoA:acetyl-CoA C-acyltransferase | CoA + 3-oxolauroyl-CoA <-> acetyl-CoA(4-) + decanoyl-CoA | intracellular | 2.3.1.155, 2.3.1.16, 2.3.1.9 | NGR_b21430 | -
Lauroyl-CoA:acetyl-CoA C-acyltransferase | CoA + 3-oxotetradecanoyl-CoA <-> acetyl-CoA(4-) + lauroyl-CoA(4-) | intracellular | 2.3.1.155, 2.3.1.16, 2.3.1.9 | NGR_b21430 | -
myristoyl-CoA:acetylCoA C-myristoyltransferase | CoA + 3-oxopalmitoyl-CoA(4-) <-> acetyl-CoA(4-) + myristoyl-CoA(4-) | intracellular | 2.3.1.155, 2.3.1.16, 2.3.1.9 | NGR_b21430 | -
Acetyl-CoA:acetyl-CoA C-acetyltransferase | CoA + acetoacetyl-CoA(4-) <-> 2 acetyl-CoA(4-) | intracellular | 2.3.1.16, 2.3.1.9 | NGR_c01680 or NGR_c05020 or NGR_c29930 or NGR_c32720 | -
Tetradecanoyl-CoA:(acceptor) 2,3-oxidoreductase | H(+) + myristoyl-CoA(4-) + FAD <-> H(+) + FADH2 + trans-tetradec-2-enoyl-CoA | intracellular | 1.3.3.6, 1.3.8.7, 1.3.8.8, 1.3.8.9, 1.3.99.-, 1.3.99.13, 1.3.99.3 | NGR_c21590 | -
Lauroyl-CoA:(acceptor) 2,3-oxidoreductase | H(+) + lauroyl-CoA(4-) + FAD <-> H(+) + FADH2 + trans-dodec-2-enoyl-CoA(4-) | intracellular | 1.3.3.6, 1.3.8.7, 1.3.8.8, 1.3.99.-, 1.3.99.13, 1.3.99.3 | NGR_c21590 | -
Decanoyl-CoA:(acceptor) 2,3-oxidoreductase | H(+) + FADH2 + trans-dec-2-enoyl-CoA <-> H(+) + decanoyl-CoA + FAD | intracellular | 1.3.3.6, 1.3.8.7, 1.3.8.8, 1.3.99.-, 1.3.99.13, 1.3.99.3 | NGR_c21590 | -
Octanoyl-CoA:oxygen 2-oxidoreductase | H(+) + octanoyl-CoA(4-) + FAD <-> H(+) + FADH2 + trans-oct-2-enoyl-CoA | intracellular | 1.3.3.6, 1.3.8.7, 1.3.8.8, 1.3.99.-, 1.3.99.13, 1.3.99.3 | NGR_c21590 | -
Hexanoyl-CoA:(acceptor) 2,3-oxidoreductase | H(+) + FADH2 + trans-hex-2-enoyl-CoA <-> H(+) + hexanoyl-CoA + FAD | intracellular | 1.3.3.6, 1.3.8.1, 1.3.8.7, 1.3.8.8, 1.3.99.-, 1.3.99.13, 1.3.99.2, 1.3.99.3 | NGR_c21590 | -
cis,cis-3,6-Dodecadienoyl-CoA delta3-cis-delta2-trans-isomerase | trans,cis-Lauro-2,6-dienoyl-CoA <-> cis,cis-3,6-Dodecadienoyl-CoA | intracellular | 5.3.3.8 | NGR_c01670 | -
Glutaryl-CoA:(acceptor) 2,3-oxidoreductase (decarboxylating) | H(+) + CO(2) + crotonoyl-CoA(4-) + FADH2 <-> 2 H(+) + glutaryl-CoA(5-) + FAD | intracellular | 1.3.8.6, 1.3.99.7 | NGR_b13350 | -
Palmitoyl-CoA:oxygen 2-oxidoreductase | H(+) + palmitoyl-CoA + FAD <-> H(+) + FADH2 + (E)-hexadec-2-enoyl-CoA | intracellular | 1.3.3.6, 1.3.8.7, 1.3.8.8, 1.3.8.9, 1.3.99.-, 1.3.99.13, 1.3.99.3 | NGR_c21590 | -
Palmitate:CoA ligase (AMP-forming) | diphosphate(3-) + AMP + palmitoyl-CoA <-> palmitate + CoA + ATP | intracellular | 6.2.1.12, 6.2.1.3 | NGR_c01180 or MetaCyc_GBYN_5611_MONOMER or MetaCyc_GBYN_502_MONOMER or MetaCyc_GBYN_605_MONOMER or MetaCyc_GBYN_908_MONOMER or MetaCyc_GBYN_2154_MONOMER | -

Genes: NGR_c01670, NGR_c26080, NGR_c26920, NGR_b20860, NGR_c37150, MetaCyc_GBYN_4859_MONOMER, MetaCyc_GBYN_490_MONOMER, MetaCyc_GBYN_1023_MONOMER, MetaCyc_GBYN_2601_MONOMER, MetaCyc_GBYN_2602_MONOMER, MetaCyc_GBYN_2606_MONOMER, MetaCyc_GBYN_3287_MONOMER, MetaCyc_GBYN_3699_MONOMER, NGR_c21590, NGR_c01680, NGR_c05020, NGR_c29930, NGR_c32720, NGR_b21430, NGR_b11340, NGR_b14640, NGR_b16300, NGR_b16470, NGR_b23560, NGR_c03790, NGR_c07250, NGR_c12280, NGR_c18040, NGR_c20470, NGR_c25690, NGR_c26770, MetaCyc_GBYN_4021_MONOMER, MetaCyc_GBYN_4828_MONOMER, MetaCyc_GBYN_5173_MONOMER, MetaCyc_GBYN_5323_MONOMER, MetaCyc_GBYN_6029_MONOMER, MetaCyc_GBYN_2047_MONOMER, MetaCyc_GBYN_3043_MONOMER, MetaCyc_GBYN_724_MONOMER, MetaCyc_GBYN_1226_MONOMER, MetaCyc_GBYN_1800_MONOMER, MetaCyc_GBYN_2042_MONOMER, MetaCyc_GBYN_2471_MONOMER, MetaCyc_GBYN_2562_MONOMER, MetaCyc_GBYN_5157_MONOMER, MetaCyc_GBYN_5340_MONOMER, MetaCyc_GBYN_5410_MONOMER, MetaCyc_GBYN_6046_MONOMER, NGR_b13350, NGR_b06360, NGR_b06430, NGR_b06980, NGR_b12880, NGR_b17020, NGR_c23150, NGR_c24110, NGR_c25410, NGR_c32950, MetaCyc_GBYN_6188_MONOMER, MetaCyc_GBYN_4330_MONOMER, MetaCyc_GBYN_4392_MONOMER, MetaCyc_GBYN_4981_MONOMER, MetaCyc_GBYN_5125_MONOMER, MetaCyc_GBYN_6027_MONOMER, MetaCyc_GBYN_612_MONOMER, MetaCyc_GBYN_2139_MONOMER, MetaCyc_GBYN_2534_MONOMER, MetaCyc_GBYN_3279_MONOMER, MetaCyc_GBYN_3288_MONOMER, MetaCyc_GBYN_2308_MONOMER, MetaCyc_GBYN_2404_MONOMER, MetaCyc_GBYN_5395_MONOMER, MetaCyc_GBYN_5692_MONOMER, NGR_c01180, MetaCyc_GBYN_5611_MONOMER, MetaCyc_GBYN_502_MONOMER, MetaCyc_GBYN_605_MONOMER, MetaCyc_GBYN_908_MONOMER, MetaCyc_GBYN_2154_MONOMER, NGR_b07640, NGR_b16350, NGR_b17090, NGR_b23540, NGR_c04050